Ubiquinone and other terpenoid-quinone biosynthesis in Lactobacillus mucosae LM1
Subsystem of AGORA 1.03 Lactobacillus mucosae LM1, a genome-scale metabolic model of Lactobacillus mucosae LM1. It holds 5 reactions.

- 2-Octaprenyl-6-methoxyphenol + 2 ATP + 3 H2O + NAD+ => 2-Octaprenyl-6-methoxy-1,4-benzoquinol + 2 ADP + 3 H+ + NADH + 2 phosphate in the cytosol. 2-octaprenyl-6-methoxyphenol hydroxylase (anaerobic), no gene assigned.
- 2-Octaprenyl-6-methoxy-1,4-benzoquinol + S-Adenosyl-L-methionine => 2-Octaprenyl-3-methyl-6-methoxy- 1,4-benzoquinol + S-Adenosyl-L-homocysteine + H+ in the cytosol. 2-Octaprenyl-6-methoxy-benzoquinol methylase (EC 2.1.1.201), no gene assigned.
- 2-Octaprenyl-3-methyl-6-methoxy- 1,4-benzoquinol + 2 ATP + 3 H2O + NAD+ => 2-Octaprenyl-3-methyl-5-hydroxy-6-methoxy-1,4-benzoquinol + 2 ADP + 3 H+ + NADH + 2 phosphate in the cytosol. 2-Octaprenyl-3-methyl-6-methoxy-1,4-benzoquinol hydroxylase (anaerobic), no gene assigned.
- 2-Octaprenyl-3-methyl-5-hydroxy-6-methoxy-1,4-benzoquinol + S-Adenosyl-L-methionine => S-Adenosyl-L-homocysteine + H+ + Ubiquinol-8 in the cytosol. 3-Dimethylubiquinonol 3-methyltransferase (EC 2.1.1.64), no gene assigned.
- 2-Octaprenylphenol + 2 ATP + 3 H2O + NAD+ => 2-Octaprenyl-6-hydroxyphenol + 2 ADP + 3 H+ + NADH + 2 phosphate in the cytosol. 2-Octaprenylphenol hydroxylase (anaerobic), no gene assigned.